AGORA2 Pseudomonas putida H8234: Lysine metabolism
Organism: Pseudomonas putida H8234
20 reactions and 17 genes.
Reactions are grouped by the subsystem they have in other AGORA2 strains.

- L-pipecolic acid + NAD+ <=> 1-piperideine-2-carboxylate + H+ + NADH in the cytoplasm. Delta1-piperideine-2-carboxylate reductase (EC 1.5.1.21), encoded by L483_RS18445.
- L-pipecolic acid + NADP+ <=> 1-piperideine-2-carboxylate + H+ + NADPH in the cytoplasm. Delta1-piperideine-2-carboxylate reductase (EC 1.5.1.21), encoded by L483_RS18445.
- L-Aspartate 4-semialdehyde + Pyruvate <=> 4-hydroxy-tetrahydrodipicolinate + H2O + H+ in the cytoplasm. 4-hydroxy-tetrahydrodipicolinate synthase, encoded by 1331671.3.1468.peg or 1331671.3.2061.peg or 1331671.3.4890.peg.
- 4-hydroxy-tetrahydrodipicolinate + H+ + NADH <=> H2O + NAD+ + 2,3,4,5-Tetrahydrodipicolinate in the cytoplasm. 4-hydroxy-tetrahydrodipicolinate reductase, encoded by 1331671.3.5471.peg.
- H2O + Succinyl-CoA + 2,3,4,5-Tetrahydrodipicolinate => CoA + N-Succinyl-2-L-amino-6-oxoheptanedioate in the cytoplasm. tetrahydrodipicolinate succinylase (EC 2.3.1.117), encoded by 1331671.3.1082.peg.
- 2-Oxoglutarate + N-Succinyl-LL-2,6-diaminoheptanedioate <=> L-glutamate + N-Succinyl-2-L-amino-6-oxoheptanedioate in the cytoplasm. succinyldiaminopimelate transaminase (EC 2.6.1.17), encoded by 1331671.3.1086_9.peg.
- 2-Oxoglutarate + N6-Acetyl-LL-2,6-diaminoheptanedioate <=> N Acetyl L 2 amino 6 oxopimelate + L-glutamate in the cytoplasm. Acetyl-L,L-diaminopimelate aminotransferase (EC 2.6.1.-), encoded by 1331671.3.4230.peg.
- 5-Aminopentanoate + 2-Oxoglutarate <=> L-glutamate + 5-Oxopentanoate in the cytoplasm. 5-aminopentanoate:2-oxoglutarate aminotransferase (EC 2.6.1.48), no gene assigned.
- H2O + NAD+ + 5-Oxopentanoate <=> Glutarate + 2 H+ + NADH in the cytoplasm. glutarate-semialdehyde:NAD+ oxidoreductase (EC 1.2.1.20), encoded by L483_RS00800.
- ATP + CoA + Glutarate => ADP + glutaryl-CoA(5-) + phosphate in the cytoplasm. glutaryl-CoA synthetase (EC 6.2.1.6), no gene assigned.
- H2O + N6-Acetyl-LL-2,6-diaminoheptanedioate <=> LL-2,6-Diaminoheptanedioate + Acetate in the cytoplasm. N-acetyl-L,L-diaminopimelate deacetylase (EC 3.5.1.47), encoded by 1331671.3.6093_17.peg.
- LL-2,6-Diaminoheptanedioate <=> meso-2,6-Diaminoheptanedioate in the cytoplasm. diaminopimelate epimerase (EC 5.1.1.7), encoded by L483_RS30755.
- meso-2,6-Diaminoheptanedioate + H+ => CO2 + L-lysine in the cytoplasm. diaminopimelate decarboxylase (EC 4.1.1.20), encoded by 1331671.3.692_22.peg.
- L-lysine + O2 => 5-Aminopentanamide + CO2 + H2O in the cytoplasm. L-Lysine:oxygen 2-oxidoreductase (decarboxylating), encoded by L483_RS01925.
- 5-Aminopentanamide + H2O => 5-Aminopentanoate + Ammonium in the cytoplasm. 5-Aminopentanamide amidohydrolase (EC 3.5.1.30), encoded by L483_RS01920.
- H+ + L-lysine => 1,5-Diaminopentane + CO2 in the cytoplasm. lysine decarboxylase (EC 4.1.1.18), encoded by L483_RS22565.
- 1,5-Diaminopentane + 2-Oxoglutarate => L-glutamate + H2O + H+ + Piperideine in the cytoplasm. Cadaverine aminotranferase, no gene assigned.
- 2 H2O + NAD+ + Piperideine => 5-Aminopentanoate + H+ + NADH in the cytoplasm. Piperideine dehydrogenase (EC 1.5.1), no gene assigned.
- L-pipecolic acid + O2 => Hydrogen peroxide + H+ + 1-piperideine-6-carboxylate in the cytoplasm. L-pipecolate oxidase (1.5.3.7), encoded by L483_RS30875.
- H2O + N-Succinyl-LL-2,6-diaminoheptanedioate => LL-2,6-Diaminoheptanedioate + Succinate in the cytoplasm. succinyl-diaminopimelate desuccinylase (EC 3.5.1.18), encoded by 1331671.3.1077.peg.

Genes: L483_RS18445, 1331671.3.5471.peg, 1331671.3.1468.peg, 1331671.3.2061.peg, 1331671.3.4890.peg, 1331671.3.4230.peg, L483_RS01920, 1331671.3.6093_17.peg, 1331671.3.692_22.peg, L483_RS30755, L483_RS30875, L483_RS01925, L483_RS22565, L483_RS00800, 1331671.3.1077.peg, 1331671.3.1086_9.peg, 1331671.3.1082.peg